One subsystem of EMBL GEMs Dialister succinatiphilus YIT 11850, a genome-scale metabolic model of Dialister succinatiphilus YIT 11850: 3 reactions and 2 genes.
The model file names no subsystems; reactions are grouped by the subsystem or pathway that their identifiers have in BiGG, VMH, KEGG or MetaCyc, so a group may be only a fragment of its pathway.

1. Nicotinate-mononucleotide adenylyltransferase, EC 6.3.5.1
   ATP + Deamino-NAD+ + L-Glutamine + H2O => AMP + L-Glutamate + H+ + NAD+ + Diphosphate  (cytosol)
   Genes: WP_008859978.1

2. Nicotinamide ribonucleotide phosphohydrolase, EC 3.1.3.5
   H2O + NMN => Phosphate + N Ribosylnicotinamide C11H15N2O5  (cytosol)
   Genes: WP_008858622.1

3. Purine nucleoside phosphorylase, EC 2.4.2.1
   Phosphate + N Ribosylnicotinamide C11H15N2O5 <=> H+ + Nicotinamide + Alpha-D-Ribose 1-phosphate  (cytosol)

Subsystem: NAD Metabolism